One subsystem of iPAE1146 (gregmedlock/psy_recon), a genome-scale metabolic model of Pseudomonas aeruginosa PAO1: 62 reactions and 45 genes.

- H2O + GTP <=> H+ + Triphosphate + Guanosine in the cytoplasm. Nucleoside triphosphate tripolyhydrolase (EC 3.1.3.5), encoded by dgt [PA1124] or PA3043.
- H2O + dGTP <=> H+ + Deoxyguanosine + Triphosphate in the cytoplasm. dGTPase (EC 3.1.5.1), encoded by dgt [PA1124] or PA3043.
- ADP + trdrd => H2O + trdox + dADP in the cytoplasm. ribonucleoside-diphosphate reductase (ADP) (EC 1.17.4.1), encoded by nrdA [PA1156] and nrdB [PA1155].
- ATP + dAMP <=> ADP + dADP in the cytoplasm. deoxyadenylate kinase (EC 2.7.4.11, 2.7.4.3), encoded by adk [PA3686].
- ATP + dADP <=> ADP + dATP in the cytoplasm. nucleoside-diphosphate kinase (ATP:dADP) (EC 2.7.4.6), encoded by ndk [PA3807].
- trdrd + GDP => H2O + trdox + dGDP in the cytoplasm. ribonucleoside-diphosphate reductase (GDP) (EC 1.17.4.1), encoded by nrdA [PA1156] and nrdB [PA1155].
- ATP + dGDP <=> ADP + dGTP in the cytoplasm. nucleoside-diphosphate kinase (ATP:dGDP) (EC 2.7.4.6), encoded by ndk [PA3807].
- ATP + dGMP <=> ADP + dGDP in the cytoplasm. deoxyguanylate kinase (dGMP:ATP) (EC 2.7.4.12, 2.7.4.8), encoded by gmk [PA5336].
- H+ + H2O + Guanine => XAN + NH3 in the cytoplasm. guanine deaminase (EC 3.5.4.3), encoded by PA1521 or PA0134.
- NAD + H2O + HYXN <=> NADH + H+ + XAN in the cytoplasm. xanthine dehydrogenase (EC 1.17.1.4, 1.1.1.204), encoded by xdhB [PA1523] and xdhA [PA1524] and PA1522.
- NAD + H2O + XAN => NADH + H+ + Urate in the cytoplasm. xanthine dehydrogenase (EC 1.17.1.4, 1.1.1.204), encoded by xdhB [PA1523] and xdhA [PA1524] and PA1522.
- 2 H2O + Urate + O2 => CO2 + H2O2 + Allantoin in the cytoplasm. uricase (EC 1.7.3.3), encoded by PA2366.
- H2O + Allantoin <=> H+ + Allantoate in the cytoplasm. allantoinase (EC 3.5.2.5), no gene assigned.
- H2O + Allantoate <=> Urea + Ureidoglycolate in the cytoplasm. allantoicase (EC 3.5.3.4), encoded by alc [PA1515].
- 2 H+ + H2O + Ureidoglycolate => CO2 + 2 NH3 + Glyoxalate in the cytoplasm. Ureidoglycolate hydrolase (EC 3.5.3.19), encoded by PA1514.
- H+ [cytoplasm] + H2O [cytoplasm] + ATP [cytoplasm] + K+ [extracellular] <=> 2 H+ [extracellular] + Phosphate [cytoplasm] + ADP [cytoplasm] + K+ [cytoplasm]. H+/K+-exchanging ATPase, encoded by kdpB [PA1634] or kdpC [PA1635] or kdpA [PA1633].
- ATP => PPi + cAMP in the cytoplasm. adenylate cyclase (EC 4.6.1.1), encoded by exoY [PA2191] or cyaA [PA5272] or cyaB [PA3217].
- H2O + AppppA => 2 ADP in the cytoplasm. Ap4A hydrolase, reversible (EC 3.6.1.41), encoded by apaH [PA0590].
- ATP + GTP <=> AMP + Guanosine 5'-triphosphate,3'-diphosphate in the cytoplasm. GTP diphosphokinase (EC 2.7.6.5), encoded by relA [PA0934].
- ATP + trdrd => H2O + trdox + dATP in the cytoplasm. ribonucleoside-triphosphate reductase (ATP) (EC 1.17.4.2), encoded by nrdD [PA1920].
- trdrd + CTP => H2O + trdox + dCTP in the cytoplasm. ribonucleoside-triphosphate reductase (CTP) (EC 1.17.4.2), encoded by nrdD [PA1920].
- trdrd + GTP => H2O + trdox + dGTP in the cytoplasm. ribonucleoside-triphosphate reductase (GTP) (EC 1.17.4.2), encoded by nrdD [PA1920].
- trdrd + UTP => H2O + trdox + dUTP in the cytoplasm. ribonucleoside-triphosphate reductase (UTP) (EC 1.17.4.2), encoded by nrdD [PA1920].
- H2O + AMP => H+ + Phosphate + Adenosine in the cytoplasm. 5'-nucleotidase (AMP) (EC 3.1.3.5), encoded by surE [PA3625].
- H2O + Adenosine <=> D-Ribose + Adenine in the cytoplasm. purine nucleosidase (adenosine) (EC 3.2.2.1, 3.2.2.7, 3.2.2.8), encoded by nuh [PA0143].
- H2O + Inosine <=> HYXN + D-Ribose in the cytoplasm. purine nucleosidase (inosine) (EC 3.2.2.1, 3.2.2.2, 3.2.2.8), encoded by nuh [PA0143].
- HYXN + PRPP => IMP + PPi in the cytoplasm. hypoxanthine phosphoribosyltransferase (Hypoxanthine) (EC 2.4.2.8), encoded by PA4645.
- NAD + H2O + IMP <=> NADH + H+ + XMP in the cytoplasm. IMP dehydrogenase (EC 1.1.1.205), encoded by guaB [PA3770].
- H2O + XMP => H+ + Phosphate + Xanthosine in the cytoplasm. 5'-nucleotidase (XMP) (EC 3.1.3.5), encoded by surE [PA3625].
- H2O + ATP + L-Glutamine + XMP => H+ + L-Glutamate + PPi + AMP + GMP in the cytoplasm. GMP synthase (glutamine-hydrolysing) (EC 6.3.5.2), encoded by guaA [PA3769].
- H2O + GMP => H+ + Phosphate + Guanosine in the cytoplasm. 5'-nucleotidase (GMP) (EC 3.1.3.5), encoded by surE [PA3625].
- ATP + GMP <=> ADP + GDP in the cytoplasm. guanylate kinase (GMP:ATP) (EC 2.7.4.8), encoded by gmk [PA5336].
- H2O + IMP => H+ + Phosphate + Inosine in the cytoplasm. 5'-nucleotidase (IMP) (EC 3.1.3.5), encoded by surE [PA3625].
- H2O + IMP <=> FAICAR in the cytoplasm. IMP cyclohydrolase (EC 3.5.4.10), encoded by purH [PA4854].
- 10-Formyltetrahydrofolate + AICAR <=> Tetrahydrofolate + FAICAR in the cytoplasm. phosphoribosylaminoimidazolecarboxamide formyltransferase (EC 2.1.2.3), encoded by purH [PA4854].
- L-Aspartate + IMP + GTP => 2 H+ + Phosphate + GDP + Adenylosuccinate in the cytoplasm. adenylosuccinate synthetase (EC 6.3.4.4), encoded by purA [PA4938].
- Adenylosuccinate <=> Fumarate + AMP in the cytoplasm. adenylsuccinate lyase (EC 4.3.2.2), encoded by purB [PA2629].
- SAICAR <=> Fumarate + AICAR in the cytoplasm. adenylosuccinate lyase (EC 4.3.2.2), encoded by purB [PA2629].
- H+ + H2O + Adenine => HYXN + NH3 in the cytoplasm. adenine deaminase (EC 3.5.4.2), encoded by PA0148.
- PRPP + Adenine => PPi + AMP in the cytoplasm. adenine phosphoribosyltransferase (EC 2.4.2.7, 2.4.2.8), encoded by apt [PA1543].
- H2O + AMP <=> ribose-5-phosphate + Adenine in the cytoplasm. AMP nucleosidase (EC 3.2.2.4), encoded by amn [PA3970].
- H+ + H2O + Adenosine => NH3 + Inosine in the cytoplasm. Adenosine deaminase (EC 3.5.4.4), encoded by PA0148.
- ATP + Adenosine <=> ADP + AMP in the cytoplasm. adenosine kinase (EC 2.7.1.20, 2.7.1.74), encoded by rbsK [PA1950].
- H2O + dAMP => H+ + Phosphate + Deoxyadenosine in the cytoplasm. 5'-nucleotidase (dAMP) (EC 3.1.3.5), encoded by surE [PA3625].
- H+ + H2O + Deoxyadenosine => NH3 + Deoxyinosine in the cytoplasm. Deoxyadenosine deaminase (EC 3.5.4.4), encoded by PA0148.
- H2O + dGMP => H+ + Phosphate + Deoxyguanosine in the cytoplasm. 5'-nucleotidase (dGMP) (EC 3.1.3.5), encoded by surE [PA3625].
- AMP + ITP <=> ADP + IDP in the cytoplasm. adentylate kinase (ITP) (EC 2.7.4.3), encoded by adk [PA3686].
- ATP + AMP <=> 2 ADP in the cytoplasm. adenylate kinase (EC 2.7.4.3), encoded by adk [PA3686].
- AMP + GTP <=> ADP + GDP in the cytoplasm. guanylate kinase (aMP:gTP), encoded by adk [PA3686].
- ATP + GDP <=> ADP + GTP in the cytoplasm. nucleoside-diphosphate kinase (ATP:GDP) (EC 2.7.4.6), encoded by ndk [PA3807].
- Guanine + PRPP => PPi + GMP in the cytoplasm. guanine phosphoribosyltransferase (EC 2.4.2.7, 2.4.2.8, 2.4.2.22), encoded by PA4645.
- ATP + Glycine + 5-Phosphoribosylamine => H+ + Phosphate + ADP + GAR in the cytoplasm. phosphoribosylglycinamide synthase (EC 6.3.4.13), encoded by purD [PA4855].
- 10-Formyltetrahydrofolate + GAR => H+ + Tetrahydrofolate + N-Formyl-GAR in the cytoplasm. phosphoribosylglycinamide formyltransferase, irreversible (EC 2.1.2.2), encoded by purN [PA0944] or purT [PA3751].
- H2O + ATP + L-Glutamine + N-Formyl-GAR => H+ + Phosphate + ADP + L-Glutamate + 5'-Phosphoribosylformylglycinamidine in the cytoplasm. phosphoribosylformylglycinamidine synthase (EC 6.3.5.3), encoded by purL [PA3763].
- ATP + 5'-Phosphoribosylformylglycinamidine <=> H+ + Phosphate + ADP + AIR in the cytoplasm. phosphoribosylaminoimidazole synthetase (EC 6.3.3.1), encoded by purM [PA0945].
- ATP + H2CO3 + AIR <=> H+ + Phosphate + ADP + 5'-Phosphoribosyl-4-carboxy-5-aminoimidazole in the cytoplasm. NCAIR synthetase and NCAIR mutase, encoded by purK [PA5425] and purE [PA5426].
- H+ + 5'-Phosphoribosyl-4-carboxy-5-aminoimidazole => CO2 + AIR in the cytoplasm. phosphoribosylaminoimidazole carboxylase (EC 4.1.1.21), encoded by purK [PA5425] or purE [PA5426].
- H2O + CO2 + ATP + AIR => 2 H+ + Phosphate + ADP + 5'-Phosphoribosyl-4-carboxy-5-aminoimidazole in the cytoplasm. phosphoribosylaminoimidazole carboxylase (ATP-dependent), encoded by purK [PA5425].
- L-Aspartate + ATP + 5'-Phosphoribosyl-4-carboxy-5-aminoimidazole => 2 H+ + Phosphate + ADP + SAICAR in the cytoplasm. phosphoribosylaminoimidazolesuccinocarboxamide synthase (EC 6.3.2.6), encoded by purC [PA1013].
- ATP + Formate + GAR => H+ + Phosphate + ADP + N-Formyl-GAR in the cytoplasm. Phosphoribosylglycinamide formyltransferase 2 (EC 2.1.2.-), encoded by purT [PA3751].
- H2O + Guanosine 3',5'-bis(diphosphate) => PPi + GDP in the cytoplasm. Guanosine-3',5'-bis(diphosphate) 3'-pyrophosphohydrolase (EC 3.1.7.2), encoded by spoT [PA5338].
- H+ + 5-phosphoribosyl-5-carboxyaminoimidazole => 5'-Phosphoribosyl-4-carboxy-5-aminoimidazole in the cytoplasm. 5-carboxyamino-1-(5-phospho-D-ribosyl)imidazole carboxymutase (EC 5.4.99.18), encoded by purE [PA5426].

Genes: xdhB, xdhA, PA1522, guaB, purN, purT, dgt, PA3043, nrdA, nrdB, PA1521, PA0134, kdpB, kdpC, kdpA, exoY, cyaA, cyaB, purK, purE, nuh, PA0148, apaH, relA, purM, purC, PA1514, alc, apt, nrdD, rbsK, PA2366, purB, surE, adk, purL, guaA, ndk, amn, PA4645, purH, purD, purA, gmk, spoT

Subsystem: Purine metabolism